ecore (jotech/gapseq): glycolysis I (from glucose 6-phosphate)
Organism: an organism or community that the file does not name
44 reactions and 16 genes.
The model file names no subsystems; reactions are grouped by the subsystem or pathway that their identifiers have in BiGG, VMH, KEGG or MetaCyc, so a group may be only a fragment of its pathway.

1. 2-phospho-D-glycerate hydro-lyase (phosphoenolpyruvate-forming), EC 4.2.1.11
   2-Phospho-D-glycerate <-> H2O + Phosphoenolpyruvate  (cytosol)
   Genes: sp_P0A6P9_ENO_ECOLI

2. ATP:pyruvate 2-O-phosphotransferase, EC 2.7.1.40
   ADP + H+ + Phosphoenolpyruvate -> ATP + Pyruvate  (cytosol)
   Genes: sp_P0AD61_KPYK1_ECOLI or sp_P21599_KPYK2_ECOLI

3. ATP:pyruvate,water phosphotransferase, EC 2.7.9.2
   H2O + ATP + Pyruvate -> Phosphate + 3 H+ + AMP + Phosphoenolpyruvate  (cytosol)
   Genes: sp_P23538_PPSA_ECOLI

4. GTP:pyruvate 2-O-phosphotransferase, EC 2.7.1.40
   H+ + Phosphoenolpyruvate + GDP -> Pyruvate + GTP  (cytosol)
   Genes: sp_P0AD61_KPYK1_ECOLI or sp_P21599_KPYK2_ECOLI

5. CTP:pyruvate 2-O-phosphotransferase, EC 2.7.1.40
   H+ + Phosphoenolpyruvate + CDP -> Pyruvate + CTP  (cytosol)
   Genes: sp_P0AD61_KPYK1_ECOLI or sp_P21599_KPYK2_ECOLI

6. CTP:D-fructose-6-phosphate 1-phosphotransferase, EC 2.7.1.11
   CTP + D-fructose-6-phosphate -> H+ + CDP + D-fructose-1,6-bisphosphate  (cytosol)
   Genes: sp_P06999_PFKB_ECOLI or sp_P0A796_PFKA_ECOLI

7. D-Fructose-1,6-bisphosphate 1-phosphohydrolase, EC 3.1.3.11
   H2O + D-fructose-1,6-bisphosphate -> Phosphate + D-fructose-6-phosphate  (cytosol)
   Genes: sp_P0A993_F16PA_ECOLI or sp_P0A9C9_GLPX_ECOLI

8. ATP:D-fructose-6-phosphate 1-phosphotransferase, EC 2.7.1.11
   ATP + D-fructose-6-phosphate -> ADP + H+ + D-fructose-1,6-bisphosphate  (cytosol)
   Genes: sp_P06999_PFKB_ECOLI or sp_P0A796_PFKA_ECOLI

9. D-fructose-1,6-bisphosphate D-glyceraldehyde-3-phosphate-lyase (glycerone-phosphate-forming), EC 4.1.2.13
   D-fructose-1,6-bisphosphate <-> Glyceraldehyde3-phosphate + Glycerone-phosphate  (cytosol)
   Genes: sp_P0A991_ALF1_ECOLI or sp_P0AB71_ALF_ECOLI

10. D-glyceraldehyde-3-phosphate aldose-ketose-isomerase, EC 5.3.1.1
   Glyceraldehyde3-phosphate <-> Glycerone-phosphate  (cytosol)
   Genes: sp_P0A858_TPIS_ECOLI

11. Sedoheptulose 1,7-bisphosphate D-glyceraldehyde-3-phosphate-lyase, EC 4.1.2.13
   Sedoheptulose 1,7-bisphosphate <-> Glycerone-phosphate + D-Erythrose4-phosphate  (cytosol)
   Genes: sp_P0A991_ALF1_ECOLI or sp_P0AB71_ALF_ECOLI

12. D-Fructose 1-phosphate D-glyceraldehyde-3-phosphate-lyase, EC 4.1.2.13
   D-fructose-1-phosphate <-> Glycerone-phosphate + D-Glyceraldehyde  (cytosol)
   Genes: sp_P0A991_ALF1_ECOLI or sp_P0AB71_ALF_ECOLI

13. beta-D-fructose-1,6-bisphosphate D-glyceraldehyde-3-phosphate-lyase (glycerone-phosphate-forming), EC 4.1.2.13
   1,6-di-O-phosphonato-beta-D-fructofuranose <-> Glyceraldehyde3-phosphate + Glycerone-phosphate  (cytosol)
   Genes: sp_P0A991_ALF1_ECOLI or sp_P0AB71_ALF_ECOLI

14. D-Glyceraldehyde-3-phosphate:NAD+ oxidoreductase(phosphorylating), EC 1.2.1.12
   Phosphate + NAD + Glyceraldehyde3-phosphate <-> H+ + NADH + 1,3-Bisphospho-D-glycerate  (cytosol)
   Genes: sp_P0A9B2_G3P1_ECOLI

15. ATP:3-phospho-D-glycerate 1-phosphotransferase, EC 2.7.2.3
   ATP + 3-Phosphoglycerate <-> ADP + 1,3-Bisphospho-D-glycerate  (cytosol)
   Genes: sp_P0A799_PGK_ECOLI

16. 3-phospho-D-glycerate 1,2-phosphomutase, EC 5.4.2.11
   H+ + 1,3-Bisphospho-D-glycerate -> DPG  (cytosol)
   Genes: sp_P62707_GPMA_ECOLI

17. 2,3-bisphospho-D-glycerate 2-phosphohydrolase, EC 5.4.2.11
   H2O + DPG -> Phosphate + 2 H+ + 3-Phosphoglycerate  (cytosol)
   Genes: sp_P62707_GPMA_ECOLI

18. 2-Phospho-D-glycerate 2,3-phosphomutase, EC 5.4.2.12
   2-Phospho-D-glycerate <-> 3-Phosphoglycerate  (cytosol)
   Genes: sp_P37689_GPMI_ECOLI or sp_P62707_GPMA_ECOLI

19. UTP:D-fructose-6-phosphate 1-phosphotransferase, EC 2.7.1.11
   UTP + D-fructose-6-phosphate -> H+ + UDP + D-fructose-1,6-bisphosphate  (cytosol)
   Genes: sp_P06999_PFKB_ECOLI or sp_P0A796_PFKA_ECOLI

20. ITP:D-fructose-6-phosphate 1-phosphotransferase, EC 2.7.1.11
   ITP + D-fructose-6-phosphate -> H+ + IDP + D-fructose-1,6-bisphosphate  (cytosol)
   Genes: sp_P06999_PFKB_ECOLI or sp_P0A796_PFKA_ECOLI

21. ITP:pyruvate 2-O-phosphotransferase, EC 2.7.1.40
   H+ + Phosphoenolpyruvate + IDP -> Pyruvate + ITP  (cytosol)
   Genes: sp_P0AD61_KPYK1_ECOLI or sp_P21599_KPYK2_ECOLI

22. ITP:Sedoheptulose 7-phosphate 1-phosphotransferase, EC 2.7.1.11
   ITP + Sedoheptulose7-phosphate -> H+ + IDP + Sedoheptulose 1,7-bisphosphate  (cytosol)
   Genes: sp_P06999_PFKB_ECOLI or sp_P0A796_PFKA_ECOLI

23. ITP:D-Tagatose 6-phosphate 1-phosphotransferase, EC 2.7.1.11
   ITP + D-Tagatose 6-phosphate -> H+ + IDP + D-Tagatose 1,6-biphosphate  (cytosol)
   Genes: sp_P06999_PFKB_ECOLI or sp_P0A796_PFKA_ECOLI

24. ITP:D-fructose-6-phosphate 1-phosphotransferase, EC 2.7.1.11
   ITP + 6-O-phosphonato-beta-D-fructofuranose -> H+ + IDP + 1,6-di-O-phosphonato-beta-D-fructofuranose  (cytosol)
   Genes: sp_P06999_PFKB_ECOLI or sp_P0A796_PFKA_ECOLI

25. beta-D-Fructose 1,6-bisphosphate 1-phosphohydrolase, EC 3.1.3.11
   H2O + 1,6-di-O-phosphonato-beta-D-fructofuranose -> Phosphate + 6-O-phosphonato-beta-D-fructofuranose  (cytosol)
   Genes: sp_P0A993_F16PA_ECOLI or sp_P0A9C9_GLPX_ECOLI

26. CTP:D-fructose-6-phosphate 1-phosphotransferase, EC 2.7.1.11
   CTP + 6-O-phosphonato-beta-D-fructofuranose -> H+ + CDP + 1,6-di-O-phosphonato-beta-D-fructofuranose  (cytosol)
   Genes: sp_P06999_PFKB_ECOLI or sp_P0A796_PFKA_ECOLI

27. Fructose-bisphosphatase, EC 3.1.3.11
   H2O + 1,6-di-O-phosphonato-beta-D-fructofuranose -> Phosphate + D-fructose-6-phosphate  (cytosol)
   Genes: sp_P0A993_F16PA_ECOLI or sp_P0A9C9_GLPX_ECOLI

28. D-glucose-6-phosphate aldose-ketose-isomerase, EC 5.3.1.9
   D-glucose-6-phosphate <-> D-fructose-6-phosphate  (cytosol)
   Genes: sp_P0A6T1_G6PI_ECOLI

29. beta-D-Glucose 6-phosphate ketol-isomerase, EC 5.3.1.9
   beta-D-Glucose 6-phosphate <-> D-fructose-6-phosphate  (cytosol)
   Genes: sp_P0A6T1_G6PI_ECOLI

30. UTP:D-fructose-6-phosphate 1-phosphotransferase, EC 2.7.1.11
   UTP + 6-O-phosphonato-beta-D-fructofuranose -> H+ + UDP + 1,6-di-O-phosphonato-beta-D-fructofuranose  (cytosol)
   Genes: sp_P06999_PFKB_ECOLI or sp_P0A796_PFKA_ECOLI

31. alpha-D-Glucose 6-phosphate ketol-isomerase, EC 5.3.1.9
   6-O-phosphonato-alpha-D-glucopyranose <-> 6-O-phosphonato-beta-D-fructofuranose  (cytosol)
   Genes: sp_P0A6T1_G6PI_ECOLI

32. ATP:D-fructose-6-phosphate 1-phosphotransferase, EC 2.7.1.11
   ATP + 6-O-phosphonato-beta-D-fructofuranose -> ADP + H+ + 1,6-di-O-phosphonato-beta-D-fructofuranose  (cytosol)
   Genes: sp_P06999_PFKB_ECOLI or sp_P0A796_PFKA_ECOLI

33. CTP:Sedoheptulose 7-phosphate 1-phosphotransferase, EC 2.7.1.11
   CTP + Sedoheptulose7-phosphate -> H+ + CDP + Sedoheptulose 1,7-bisphosphate  (cytosol)
   Genes: sp_P06999_PFKB_ECOLI or sp_P0A796_PFKA_ECOLI

34. CTP:D-Tagatose 6-phosphate 1-phosphotransferase, EC 2.7.1.11
   CTP + D-Tagatose 6-phosphate -> H+ + CDP + D-Tagatose 1,6-biphosphate  (cytosol)
   Genes: sp_P06999_PFKB_ECOLI or sp_P0A796_PFKA_ECOLI

35. UTP:pyruvate 2-O-phosphotransferase, EC 2.7.1.40
   H+ + Phosphoenolpyruvate + UDP -> Pyruvate + UTP  (cytosol)
   Genes: sp_P0AD61_KPYK1_ECOLI or sp_P21599_KPYK2_ECOLI

36. UTP:Sedoheptulose 7-phosphate 1-phosphotransferase, EC 2.7.1.11
   UTP + Sedoheptulose7-phosphate -> H+ + UDP + Sedoheptulose 1,7-bisphosphate  (cytosol)
   Genes: sp_P06999_PFKB_ECOLI or sp_P0A796_PFKA_ECOLI

37. UTP:D-Tagatose 6-phosphate 1-phosphotransferase, EC 2.7.1.11
   UTP + D-Tagatose 6-phosphate -> H+ + UDP + D-Tagatose 1,6-biphosphate  (cytosol)
   Genes: sp_P06999_PFKB_ECOLI or sp_P0A796_PFKA_ECOLI

38. dATP:pyruvate 2-O-phosphotransferase, EC 2.7.1.40
   H+ + Phosphoenolpyruvate + dADP -> Pyruvate + dATP  (cytosol)
   Genes: sp_P0AD61_KPYK1_ECOLI or sp_P21599_KPYK2_ECOLI

39. dGTP:pyruvate 2-O-phosphotransferase, EC 2.7.1.40
   H+ + Phosphoenolpyruvate + dGDP -> Pyruvate + dGTP  (cytosol)
   Genes: sp_P0AD61_KPYK1_ECOLI or sp_P21599_KPYK2_ECOLI

40. NTP:pyruvate O2-phosphotransferase, EC 2.7.1.40
   H+ + Phosphoenolpyruvate + NDP -> Pyruvate + NTP  (cytosol)
   Genes: sp_P0AD61_KPYK1_ECOLI or sp_P21599_KPYK2_ECOLI

41. ATP:Sedoheptulose 7-phosphate 1-phosphotransferase, EC 2.7.1.11
   ATP + Sedoheptulose7-phosphate -> ADP + H+ + Sedoheptulose 1,7-bisphosphate  (cytosol)
   Genes: sp_P06999_PFKB_ECOLI or sp_P0A796_PFKA_ECOLI

42. alpha-D-Glucose 6-phosphate ketol-isomerase, EC 5.3.1.9
   D-glucose-6-phosphate <-> beta-D-Glucose 6-phosphate  (cytosol)
   Genes: sp_P0A6T1_G6PI_ECOLI

43. ATP:D-tagatose-6-phosphate 1-phosphotransferase, EC 2.7.1.11
   ATP + D-Tagatose 6-phosphate -> ADP + H+ + D-Tagatose 1,6-biphosphate  (cytosol)
   Genes: sp_P06999_PFKB_ECOLI or sp_P0A796_PFKA_ECOLI

44. 3-Phospho-D-erythronate hydro-lyase, EC 4.2.1.11
   3-Phospho-D-erythronate <-> H2O + Phosphoenol-4-deoxy-3-tetrulosonate  (cytosol)
   Genes: sp_P0A6P9_ENO_ECOLI